Cardiolipin Biosynthesis CL(a-13:0/i-15:0/19:0/i-22:0) (SMP0507033)

Organism: Mus musculus
Category: Metabolite Pathway / Metabolic

Summary:
Cardiolipin (CL) is an important component of the inner mitochondrial membrane where it constitutes about 20% of the total lipid composition. It is essential for the optimal function of numerous enzymes that are involved in mitochondrial energy metabolism (Wikipedia). Cardiolipin biosynthesis occurs mainly in the mitochondria, but there also exists an alternative synthesis route for CDP-diacylglycerol that takes place in the endoplasmic reticulum. This second route may supplement this pathway. All membrane-localized enzymes are coloured dark green in the image. First, dihydroxyacetone phosphate (or glycerone phosphate) from glycolysis is used by the cytosolic enzyme glycerol-3-phosphate dehydrogenase [NAD(+)] to synthesize sn-glycerol 3-phosphate. Second, the mitochondrial outer membrane enzyme glycerol-3-phosphate acyltransferase esterifies an acyl-group to the sn-1 position of sn-glycerol 3-phosphate to form 1-acyl-sn-glycerol 3-phosphate (lysophosphatidic acid or LPA). Third, the enzyme 1-acyl-sn-glycerol-3-phosphate acyltransferase converts LPA into phosphatidic acid (PA or 1,2-diacyl-sn-glycerol 3-phosphate) by esterifying an acyl-group to the sn-2 position of the glycerol backbone. PA is then transferred to the inner mitochondrial membrane to continue cardiolipin synthesis. Fourth, magnesium-dependent phosphatidate cytidylyltransferase catalyzes the conversion of PA into CDP-diacylglycerol. Fifth, CDP-diacylglycerol--glycerol-3-phosphate 3-phosphatidyltransferase synthesizes phosphatidylglycerophosphate (PGP). Sixth, phosphatidylglycerophosphatase and protein-tyrosine phosphatase dephosphorylates PGP to form phosphatidylglycerol (PG). Last, cardiolipin synthase catalyzes the synthesis of cardiolipin by transferring a phosphatidyl group from a second CDP-diacylglycerol to PG. It requires a divalent metal cation cofactor.

Reactions among these elements:
1. Dihydroxyacetone phosphate + NADH => Glycerol 3-phosphate + NAD; catalysed by Glycerol-3-phosphate dehydrogenase [NAD(+)], cytoplasmic (Gpd1)
2. Anteisotridecanoyl-CoA + Glycerol 3-phosphate => Coenzyme A + LysoPA(a-13:0/0:0); catalysed by Glycerol-3-phosphate acyltransferase
3. LysoPA(a-13:0/0:0) + Isopentadecanoyl-CoA => PA(a-13:0/i-15:0) + Coenzyme A; catalysed by 1-Acyl-sn-glycerol-3-phosphate acyltransferase epsilon
4. Cytidine triphosphate + PA(a-13:0/i-15:0) => Pyrophosphate + CDP-DG(a-13:0/i-15:0); catalysed by Phosphatidate cytidylyltransferase 2
5. CDP-DG(a-13:0/i-15:0) + Glycerol 3-phosphate => PGP(a-13:0/i-15:0) + Cytidine monophosphate; catalysed by CDP-diacylglycerol--glycerol-3-phosphate 3-phosphatidyltransferase, mitochondrial

Proteins:
Glycerol-3-phosphate dehydrogenase [NAD(+)], cytoplasmic (Gpd1, P13707); Glycerol-3-phosphate dehydrogenase [NAD(+)], cytoplasmic (Gpd1, Q5DTS5); 1-Acyl-sn-glycerol-3-phosphate acyltransferase epsilon (Agpat5, Q9D1E8); 1-acyl-sn-glycerol-3-phosphate acyltransferase epsilon (Agpat5, Q8CGN6); Phosphatidate cytidylyltransferase 2 (Cds2, Q99L43); Phosphatidate cytidylyltransferase 2 (Cds2, Q6NSU1); CDP-diacylglycerol--glycerol-3-phosphate 3-phosphatidyltransferase, mitochondrial (Pgs1, Q8BHF7); CDP-diacylglycerol--glycerol-3-phosphate 3-phosphatidyltransferase, mitochondrial (Pgs1, Q8R4R7); Phosphatidylglycerophosphatase and protein-tyrosine phosphatase 1 (Ptpmt1, Q66GT5); Phosphatidylglycerophosphatase and protein-tyrosine phosphatase 1 (Ptpmt1, Q9D622); Glycerol-3-phosphate acyltransferase; Cardiolipin synthase

Genes in the diagram:
Gpam, Crls1

Metabolites:
Anteisotridecanoyl-CoA; CDP-DG(a-13:0/i-15:0); Coenzyme A; Cytidine monophosphate; Cytidine triphosphate; Dihydroxyacetone phosphate; Glycerol 3-phosphate; Hydrogen Ion; Isopentadecanoyl-CoA; LysoPA(a-13:0/0:0); NAD; NADH; PA(a-13:0/i-15:0); PG(16:0/16:0); PGP(a-13:0/i-15:0); Phosphate; Pyrophosphate; Water

References:
PMID 3027100, PMID 3755721, PMID 3015943, PMID 1721057, PMID 16682971, PMID 16141072